Unassigned in Morganella morganii
Subsystem of Morganella_morganii_subsp_morganii_KT (opencobra/cobratoolbox), a genome-scale metabolic model of Morganella morganii. It holds 5 reactions and 5 genes.

- 2 H+ + ATP + propionate → Diphosphate + Propinol adenylate in the cytosol. Propanoate:CoA ligase (AMP-forming) irreversible, encoded by g.24411.CDS.2345.
- CoA + Propinol adenylate ⇌ 2 H+ + AMP + Propanoyl-CoA in the cytosol. Propinol adenylate:CoA ligase (AMP-forming) Propanoate metabolism EC:6.2.1.17 EC:6.2.1.1, encoded by g.24411.CDS.2345.
- ATP + D-glycerate → H+ + ADP + 3-Phospho-D-glycerate in the cytosol. ATP:(R)-glycerate 3-phosphotransferase Glycine, serine and threonine metabolism EC:2.7.1.31, encoded by g.24411.CDS.1157 or g.24411.CDS.359.
- NADP+ + Isocitrate ⇌ H+ + NADPH + oxalatosuccinate(3-) in the cytosol. Isocitrate:NADP+ oxidoreductase (decarboxylating) Citrate cycle (TCA cycle) EC:1.1.1.42, encoded by g.24411.CDS.2987 or g.24411.CDS.4.
- H+ + oxalatosuccinate(3-) → CO2 + 2-Oxoglutarate in the cytosol. Oxalosuccinate:NADP+ oxidoreductase (decarboxylating) Citrate cycle (TCA cycle) EC:1.1.1.42, encoded by g.24411.CDS.4 or g.24411.CDS.2987.

Genes: g.24411.CDS.4, g.24411.CDS.2987, g.24411.CDS.2345, g.24411.CDS.1157, g.24411.CDS.359